putrescine degradation IV in Stanieria cyanosphaera
Subsystem of Stanieria-Cyanosphaera (paromita98/RECONSTRUCTION-OF-GENOME-SCALE-METABOLIC-MODEL), a genome-scale metabolic model of Stanieria cyanosphaera. It holds 4 reactions and 1 gene.

1. 3-aminopropanal:NAD+ oxidoreductase, EC 1.2.1.3, 1.1.1.70
   2 H+ + NADH + beta-Alanine <=> H2O + NAD + 3-Aminopropanal  (cytosol)
   Genes: NC_019748_1_2866264_2867790
   KEGG R00904; MetaNetX MNXR95748

2. Putrescine:oxygen oxidoreductase (deaminating), EC 1.4.3.22
   H2O + O2 + Putrescine => H2O2 + NH3 + 4-Aminobutanal  (cytosol)
   KEGG R01151; MetaNetX MNXR103334

3. 4-aminobutanal:NAD+ 1-oxidoreductase, EC 1.2.1.3, 1.1.1.70
   H2O + NAD + 4-Aminobutanal => 2 H+ + NADH + GABA  (cytosol)
   Genes: NC_019748_1_2866264_2867790
   KEGG R02549; MetaNetX MNXR95191

4. 1-pyrroline dehydrogenase, EC 1.2.1.19, 1.5.1.35
   2 H2O + NAD + 1-Pyrroline => 2 H+ + NADH + GABA  (cytosol)
   MetaNetX MNXR114986